MetaCyc:4-aminobutanoate degradation I in an organism or community that the file does not name
Subsystem of Model Exported from COBRA Toolbox (emilpaulitz/PCM), a genome-scale metabolic model of an organism or community that the file does not name. It holds 3 reactions.

1. succinate-semialdehyde:NAD+ oxidoreductase, EC 1.2.1.16, 1.2.1.24
   H2O, water + Succinate semialdehyde + Nicotinamide adenine dinucleotide + 0.44804 prot_standard -> Nicotinamide adenine dinucleotide - reduced + Succinate + H+, proton  (chloroplast)
   Note: Evidence and GPR from Uniprot or BRENDA

2. 4-aminobutanoate:2-oxoglutarate aminotransferase, EC 2.6.1.19
   alpha-Ketoglutarate, 2-Oxoglutarate + H+, proton + 4-Aminobutanoate + 0.44804 prot_standard -> Glutamate + Succinate semialdehyde  (chloroplast)
   Note: Evidence and GPR from Uniprot or BRENDA

3. 4-aminobutanoate:2-oxoglutarate aminotransferase (reversible), EC 2.6.1.19
   Glutamate + Succinate semialdehyde + 0.44804 prot_standard -> alpha-Ketoglutarate, 2-Oxoglutarate + H+, proton + 4-Aminobutanoate  (chloroplast)
   Note: Evidence and GPR from Uniprot or BRENDA